Methane metabolism in Staphylococcus hominis subsp hominis ZBW5
Subsystem of AGORA2 Staphylococcus hominis subsp hominis ZBW5, a genome-scale metabolic model of Staphylococcus hominis subsp hominis ZBW5, version 2.01. It holds 3 reactions and 5 genes.

1. D-arabino-3-Hexulose 6-phosphate formaldehyde-lyase, EC 4.1.2.43
   formaldehyde + D-ribulose 5-phosphate(2-) ⇌ D-arabino-6-Phospho-hex-3-ulose  (cytosol)
   Genes: A11W_RS0109520 or A11W_RS0105240

2. 6-phospho-3-hexuloisomerase, EC 5.3.1.27
   D-arabino-6-Phospho-hex-3-ulose ⇌ D-Fructose 6-phosphate  (cytosol)
   Genes: A11W_RS0109515 or A11W_RS0105245

3. S-(hydroxymethyl)glutathione:NADP+ oxidoreductase, EC 1.1.1.284
   S-(hydroxymethyl)glutathione(1-) + NADP+ ⇌ S-formylglutathionate(1-) + H+ + NADPH  (cytosol)
   Genes: A11W_RS0101500